L-lysine biosynthesis II in Eshraghiella crossota DSM 2876
Subsystem of Generated by homology with MetaCyc database (JunGeng/Microbiota-D3), a genome-scale metabolic model of Eshraghiella crossota DSM 2876. It holds 6 reactions and 6 genes.

1. 4-hydroxy-tetrahydrodipicolinate synthase, EC 4.3.3.7
   L-aspartate 4-semialdehyde + pyruvate => (2S,4S)-4-hydroxy-2,3,4,5-tetrahydrodipicolinate + H+ + H2O  (system)
   Genes: dapA
   Evidence: PMID 20503968

2. 4-hydroxy-tetrahydrodipicolinate reductase, EC 1.17.1.8
   (2S,4S)-4-hydroxy-2,3,4,5-tetrahydrodipicolinate + NADH-P-OR-NOP + H+ => (S)-2,3,4,5-tetrahydrodipicolinate + NAD(P)+ + H2O  (system)
   Genes: dapB
   Evidence: PMID 4378965

3. diaminopimelate epimerase, EC 5.1.1.7
   L,L-diaminopimelate <=> meso-diaminopimelate  (system)
   Genes: dapF

4. diaminopimelate decarboxylase, EC 4.1.1.20
   meso-diaminopimelate + H+ => CO2 + L-lysine  (system)
   Genes: NQ527_RS07520

5. aspartate kinase;aspartokinase, EC 2.7.2.4
   ATP + L-aspartate => ADP + L-aspartyl-4-phosphate  (system)
   Genes: NQ527_RS10355

6. aspartate semialdehyde dehydrogenase;aspartate-beta-semialdehyde dehydrogenase;aspartate-semialdehyde dehydrogenase, EC 1.2.1.11
   L-aspartate 4-semialdehyde + NADP+ + phosphate <=> L-aspartyl-4-phosphate + NADPH + H+  (system)
   Genes: asd

Genes: dapA, dapF, NQ527_RS07520, dapB, NQ527_RS10355, asd